Microbial metabolism in diverse environments - Tepidibacter aestuarii
KEGG pathway teb01120
Organism: Tepidibacter aestuarii (Prokaryotes > Bacteria > Clostridia > Tepidibacter)
The steps and any description are KEGG's general ones. This genome's genes are matched to them by orthology.
Class: Pathway map

Pentose phosphate pathway, non-oxidative phase, fructose-6P => ribose-5P (module M00007, complete in this genome):
Step 1: D-Fructose 6-phosphate + D-Glyceraldehyde 3-phosphate <=> D-Erythrose 4-phosphate + D-Xylulose 5-phosphate (R01067, EC 2.2.1.1). Catalysed by transketolase: T8CH_3133, T8CH_3134.
Step 2: D-Erythrose 4-phosphate + D-Fructose 6-phosphate <=> Sedoheptulose 7-phosphate + D-Glyceraldehyde 3-phosphate. Sedoheptulose 7-phosphate + D-Glyceraldehyde 3-phosphate <=> D-Erythrose 4-phosphate + D-Fructose 6-phosphate (R08575, EC 2.2.1.2). Catalysed by transaldolase: tal (T8CH_3178).
Step 3: Sedoheptulose 7-phosphate + D-Glyceraldehyde 3-phosphate <=> D-Ribose 5-phosphate + D-Xylulose 5-phosphate (R01641, EC 2.2.1.1). Catalysed by transketolase: T8CH_3133, T8CH_3134.
Step 4: D-Xylulose 5-phosphate <=> D-Ribulose 5-phosphate. D-Ribulose 5-phosphate <=> D-Xylulose 5-phosphate (R01529, EC 5.1.3.1). Catalysed by ribulose-phosphate 3-epimerase: rpe (T8CH_1044).
Step 5: D-Ribulose 5-phosphate <=> D-Ribose 5-phosphate. D-Ribose 5-phosphate <=> D-Ribulose 5-phosphate (R01056, EC 5.3.1.6). Catalysed by ribose 5-phosphate isomerase B: rpiB (T8CH_3162).

Phosphate acetyltransferase-acetate kinase pathway, acetyl-CoA => acetate (module M00579, complete in this genome):
Step 1: Acetyl-CoA <=> Acetyl phosphate. Acetyl-CoA + Orthophosphate <=> CoA + Acetyl phosphate (R00230, EC 2.3.1.8). Catalysed by putative phosphotransacetylase: pduL (T8CH_0936), pduL (T8CH_2099).
Step 2: Acetyl phosphate <=> Acetate. ATP + Acetate <=> ADP + Acetyl phosphate (R00315, EC 2.7.2.1). Catalysed by acetate kinase: ackA (T8CH_1064).

Reductive pentose phosphate cycle (Calvin cycle) (module M00165, partly present):
Step 1: CO2 + D-Ribulose 1,5-bisphosphate <=> 3-Phospho-D-glycerate. Reaction R00024. No gene is listed for this step.
Step 2: 3-Phospho-D-glycerate <=> 3-Phospho-D-glyceroyl phosphate. ATP + 3-Phospho-D-glycerate <=> ADP + 3-Phospho-D-glyceroyl phosphate (R01512, EC 2.7.2.3). Catalysed by phosphoglycerate kinase: pgk (T8CH_2569).
Step 3: 3-Phospho-D-glyceroyl phosphate <=> D-Glyceraldehyde 3-phosphate. D-Glyceraldehyde 3-phosphate + Orthophosphate + NAD+ <=> 3-Phospho-D-glyceroyl phosphate + NADH + H+ (R01061, EC 1.2.1.12). Catalysed by glyceraldehyde 3-phosphate dehydrogenase (phosphorylating): gapA (T8CH_1265), gapA (T8CH_2570).
Step 4: D-Glyceraldehyde 3-phosphate <=> Glycerone phosphate (R01015, EC 5.3.1.1). Catalysed by triosephosphate isomerase (TIM): tpiA (T8CH_2568).
Step 5: D-Glyceraldehyde 3-phosphate + Glycerone phosphate <=> D-Fructose 1,6-bisphosphate. D-Fructose 1,6-bisphosphate <=> Glycerone phosphate + D-Glyceraldehyde 3-phosphate (R01068, EC 4.1.2.13). Catalysed by fructose-bisphosphate aldolase, class II: fbaA (T8CH_0395), fbaA (T8CH_0396).
Step 6: D-Fructose 1,6-bisphosphate <=> D-Fructose 6-phosphate. D-Fructose 1,6-bisphosphate + H2O <=> D-Fructose 6-phosphate + Orthophosphate (R00762, EC 3.1.3.11). Catalysed by fructose-1,6-bisphosphatase II: glpX (T8CH_3173), glpX (T8CH_3174).
Step 7: D-Fructose 6-phosphate + D-Glyceraldehyde 3-phosphate <=> D-Erythrose 4-phosphate + D-Xylulose 5-phosphate. Reaction R01067 (T8CH_3133, T8CH_3134), as in step 1 of module M00007.
Step 8: D-Erythrose 4-phosphate + Glycerone phosphate <=> Sedoheptulose 1,7-bisphosphate. Sedoheptulose 1,7-bisphosphate <=> Glycerone phosphate + D-Erythrose 4-phosphate (R01829, EC 4.1.2.13). Catalysed by fructose-bisphosphate aldolase, class II: fbaA.
Step 9: From the product of step 7: D-Erythrose 4-phosphate + D-Fructose 6-phosphate <=> Sedoheptulose 7-phosphate + D-Glyceraldehyde 3-phosphate. Reaction R08575 (tal), as in step 2 of module M00007.
Step 10: From the product of step 8: Sedoheptulose 1,7-bisphosphate <=> Sedoheptulose 7-phosphate. Reaction R01845. No gene is listed for this step.
Step 11: Sedoheptulose 7-phosphate + D-Glyceraldehyde 3-phosphate <=> D-Ribose 5-phosphate + D-Xylulose 5-phosphate. Reaction R01641 (T8CH_3133, T8CH_3134), as in step 3 of module M00007.
Step 12: D-Ribose 5-phosphate <=> D-Ribulose 5-phosphate. Reaction R01056 (rpiB), as in step 5 of module M00007.
Step 13: From the product of step 11: D-Xylulose 5-phosphate <=> D-Ribulose 5-phosphate. Reaction R01529 (rpe), as in step 4 of module M00007.
Step 14: D-Ribulose 5-phosphate <=> D-Ribulose 1,5-bisphosphate. Reaction R01523. No gene is listed for this step.

Pentose phosphate pathway (Pentose phosphate cycle) (module M00004, partly present):
Step 1: beta-D-Glucose 6-phosphate <=> D-Glucono-1,5-lactone 6-phosphate. Reaction R02736 or R10907. No gene is listed for this step.
Step 2: D-Glucono-1,5-lactone 6-phosphate <=> 6-Phospho-D-gluconate. Reaction R02035. No gene is listed for this step.
Step 3: 6-Phospho-D-gluconate <=> D-Ribulose 5-phosphate. Reaction R01528 or R10221. No gene is listed for this step.
Step 4: D-Ribulose 5-phosphate <=> D-Xylulose 5-phosphate. Reaction R01529 (rpe), as in step 4 of module M00007.
Step 5: From the product of step 3: D-Ribulose 5-phosphate <=> D-Ribose 5-phosphate. Reaction R01056 (rpiB), as in step 5 of module M00007.
Step 6: D-Ribose 5-phosphate + D-Xylulose 5-phosphate <=> Sedoheptulose 7-phosphate + D-Glyceraldehyde 3-phosphate. Reaction R01641 (T8CH_3133, T8CH_3134), as in step 3 of module M00007.
Step 7: Sedoheptulose 7-phosphate + D-Glyceraldehyde 3-phosphate <=> D-Erythrose 4-phosphate + D-Fructose 6-phosphate. Reaction R08575 (tal), as in step 2 of module M00007.
Step 8: D-Erythrose 4-phosphate + D-Xylulose 5-phosphate <=> D-Fructose 6-phosphate + D-Glyceraldehyde 3-phosphate. Reaction R01067 (T8CH_3133, T8CH_3134), as in step 1 of module M00007.
Step 9: D-Fructose 6-phosphate <=> alpha-D-Glucose 6-phosphate. alpha-D-Glucose 6-phosphate <=> D-Fructose 6-phosphate (R13199, EC 5.3.1.9). Catalysed by glucose-6-phosphate isomerase: pgi (T8CH_2800).
Step 10: alpha-D-Glucose 6-phosphate <=> beta-D-Glucose 6-phosphate (R02739, EC 5.3.1.9). Catalysed by glucose-6-phosphate isomerase: pgi.

Reductive acetyl-CoA pathway (Wood-Ljungdahl pathway) (module M00377, partly present):
Step 1: CO2 <=> CO. CO + H2O + 2 Oxidized ferredoxin <=> CO2 + 2 Reduced ferredoxin + 2 H+ (R07157, EC 1.2.7.4). Catalysed by anaerobic carbon-monoxide dehydrogenase iron sulfur subunit: padI (T8CH_3031); anaerobic carbon-monoxide dehydrogenase catalytic subunit: cooS (T8CH_0649), cooS (T8CH_1211), cooS (T8CH_3032).
Step 2: From the substrate of step 1: CO2 <=> Formate. CO2 + Hydrogen <=> Formate (R12754, EC 1.17.98.5, 1.17.98.-). Catalysed by iron hydrogenase HydA2: T8CH_3039.
Step 3: Formate + Tetrahydrofolate <=> 10-Formyltetrahydrofolate. Tetrahydrofolate + Formate + ATP <=> ADP + Orthophosphate + 10-Formyltetrahydrofolate (R00943, EC 6.3.4.3). Catalysed by formate--tetrahydrofolate ligase: fhs (T8CH_0651), fhs (T8CH_1221).
Step 4: 10-Formyltetrahydrofolate <=> 5,10-Methenyltetrahydrofolate. 5,10-Methenyltetrahydrofolate + H2O <=> 10-Formyltetrahydrofolate + H+ (R01655, EC 3.5.4.9). Catalysed by methylenetetrahydrofolate dehydrogenase (NADP+) / methenyltetrahydrofolate cyclohydrolase: folD (T8CH_0653).
Step 5: 5,10-Methenyltetrahydrofolate <=> 5,10-Methylenetetrahydrofolate. 5,10-Methylenetetrahydrofolate + NADP+ <=> 5,10-Methenyltetrahydrofolate + NADPH (R01220, EC 1.5.1.5). Catalysed by methylenetetrahydrofolate dehydrogenase (NADP+) / methenyltetrahydrofolate cyclohydrolase: folD.
Step 6: 5,10-Methylenetetrahydrofolate <=> 5-Methyltetrahydrofolate. 5-Methyltetrahydrofolate + NAD+ <=> 5,10-Methylenetetrahydrofolate + NADH + H+ (R07168, EC 1.5.1.54). Catalysed by methylenetetrahydrofolate reductase (NADH): yitJ (T8CH_0382), T8CH_0655.
Step 7: CO + 5-Methyltetrahydrofolate <=> Tetrahydrofolate + Acetyl-CoA. 5-Methyltetrahydrofolate + Co(I) corrinoid protein + H+ <=> Methyl-Co(III) corrinoid protein + Tetrahydrofolate (R02289, EC 2.1.1.258). Catalysed by 5-methyltetrahydrofolate corrinoid/iron sulfur protein methyltransferase: T8CH_0660. Then: Acetyl-CoA + Co(I) corrinoid protein + H+ <=> CO + Methyl-Co(III) corrinoid protein + CoA (R08433, EC 2.3.1.169). Catalysed by acetyl-CoA synthase: T8CH_0661. Alternatively: Tetrahydrofolate + Acetyl-CoA <=> 5-Methyltetrahydrofolate + CoA + CO (R10243, EC 2.1.1.258, 2.3.1.169). Catalysed by acetyl-CoA decarbonylase/synthase, CODH/ACS complex subunit delta: T8CH_0658; acetyl-CoA decarbonylase/synthase, CODH/ACS complex subunit gamma: T8CH_0659; acetyl-CoA synthase: T8CH_0661; 5-methyltetrahydrofolate corrinoid/iron sulfur protein methyltransferase: T8CH_0660.

Further reactions:
* Acetyl-CoA <=> Malonyl-CoA. ATP + Acetyl-CoA + HCO3- <=> ADP + Orthophosphate + Malonyl-CoA (R00742, EC 6.4.1.2). Catalysed by acetyl-CoA carboxylase, biotin carboxylase subunit: accC (T8CH_1893); acetyl-CoA carboxylase carboxyl transferase subunit alpha: accA (T8CH_1891); acetyl-CoA carboxylase carboxyl transferase subunit beta: accD (T8CH_1892); acetyl-CoA carboxylase biotin carboxyl carrier protein: accB (T8CH_1894).
* (S)-Methylmalonyl-CoA <=> (R)-Methylmalonyl-CoA. (R)-Methylmalonyl-CoA <=> (S)-Methylmalonyl-CoA (R02765, EC 5.1.99.1). Catalysed by methylmalonyl-CoA/ethylmalonyl-CoA epimerase: yqjC (T8CH_0062).
* Fumarate <=> (S)-Malate. (S)-Malate <=> Fumarate + H2O (R01082, EC 4.2.1.2). Catalysed by fumarate hydratase subunit alpha: T8CH_1130; fumarate hydratase subunit beta: T8CH_1131.
* Acetoacetyl-CoA <=> Acetyl-CoA. 2 Acetyl-CoA <=> CoA + Acetoacetyl-CoA (R00238, EC 2.3.1.9). Catalysed by acetyl-CoA C-acetyltransferase: mmgA (T8CH_2395), T8CH_2509.
* Acetaldehyde <=> Acetyl-CoA. Acetaldehyde + CoA + NAD+ <=> Acetyl-CoA + NADH + H+ (R00228, EC 1.2.1.10). Catalysed by acetaldehyde dehydrogenase (acetylating): adhE (T8CH_2100).
* Acetyl-CoA <=> Pyruvate. 2 Reduced ferredoxin + Acetyl-CoA + CO2 + 2 H+ <=> 2 Oxidized ferredoxin + Pyruvate + CoA (R01196, EC 1.2.7.1, 1.2.7.11). Catalysed by 2-oxoglutarate/2-oxoacid ferredoxin oxidoreductase subunit alpha: vorB (T8CH_0095), T8CH_0818, korA (T8CH_1906), vorB (T8CH_1977); 2-oxoglutarate/2-oxoacid ferredoxin oxidoreductase subunit beta: T8CH_0096, T8CH_0817, korB (T8CH_1905), T8CH_1976; pyruvate-ferredoxin/flavodoxin oxidoreductase: T8CH_0937.
* Acetyl-CoA <=> Pyruvate. Pyruvate + CoA + Oxidized flavodoxin <=> Acetyl-CoA + CO2 + Reduced flavodoxin (R10866, EC 1.2.8.1). Catalysed by pyruvate-ferredoxin/flavodoxin oxidoreductase: T8CH_0937.
* Pyruvate <=> Phosphoenolpyruvate. ATP + Pyruvate + Orthophosphate <=> AMP + Phosphoenolpyruvate + Diphosphate (R00206, EC 2.7.9.1). Catalysed by pyruvate, orthophosphate dikinase: ppdK (T8CH_2251).
* Pyruvate <=> Oxaloacetate. ATP + Pyruvate + HCO3- <=> ADP + Orthophosphate + Oxaloacetate (R00344, EC 6.4.1.1). Catalysed by pyruvate carboxylase: pycA (T8CH_1302).
* Succinyl-CoA <=> 2-Oxoglutarate. 2 Reduced ferredoxin + Succinyl-CoA + CO2 + 2 H+ <=> 2 Oxidized ferredoxin + 2-Oxoglutarate + CoA (R01197, EC 1.2.7.11, 1.2.7.3). Catalysed by 2-oxoglutarate/2-oxoacid ferredoxin oxidoreductase subunit alpha: vorB, T8CH_0818, korA; 2-oxoglutarate/2-oxoacid ferredoxin oxidoreductase subunit beta: T8CH_0096, T8CH_0817, korB, T8CH_1976; 2-oxoglutarate ferredoxin oxidoreductase subunit delta: T8CH_0094, T8CH_1907; 2-oxoglutarate ferredoxin oxidoreductase subunit gamma: T8CH_0097, korC (T8CH_1904), T8CH_1975.
* (2S)-Ethylmalonyl-CoA <=> (2R)-Ethylmalonyl-CoA (R09979, EC 5.1.99.1). Catalysed by methylmalonyl-CoA/ethylmalonyl-CoA epimerase: yqjC.
* Oxaloacetate + Acetyl-CoA <=> Citrate. Citrate + CoA <=> Acetyl-CoA + H2O + Oxaloacetate (R00351, EC 2.3.3.3). Catalysed by citrate (Re)-synthase: T8CH_1272.
* 2-Oxoglutarate <=> L-Glutamate. L-Glutamate + NADP+ + H2O <=> 2-Oxoglutarate + Ammonia + NADPH + H+ (R00248, EC 1.4.1.13, 1.4.1.3, 1.4.1.4). Catalysed by glutamate dehydrogenase (NAD(P)+): T8CH_1973; glutamate dehydrogenase (NADP+): gdhA (T8CH_0191), gdhA (T8CH_2622); glutamate synthase (NADPH) small chain: T8CH_0647.
* Glycine <=> L-Serine. 5,10-Methylenetetrahydrofolate + Glycine + H2O <=> Tetrahydrofolate + L-Serine (R00945, EC 2.1.2.1). Catalysed by glycine hydroxymethyltransferase: glyA (T8CH_0871), glyA (T8CH_1457).
* 2-Phospho-D-glycerate <=> Phosphoenolpyruvate. 2-Phospho-D-glycerate <=> Phosphoenolpyruvate + H2O (R00658, EC 4.2.1.11). Catalysed by enolase 1/2/3: eno (T8CH_2566).
* (3S)-3-Hydroxyadipyl-CoA <=> 3-Oxoadipyl-CoA. (3S)-3-Hydroxyadipyl-CoA + NAD+ <=> 3-Oxoadipyl-CoA + NADH + H+ (R06941, EC 1.1.1.157). Catalysed by 3-hydroxybutyryl-CoA dehydrogenase: mmgB (T8CH_2396).
* 5-Methyl-5,6,7,8-tetrahydromethanopterin + Coenzyme M => 2-(Methylthio)ethanesulfonate. 5-Methyl-5,6,7,8-tetrahydromethanopterin + Coenzyme M + 2 Sodium cation(side 1) <=> 5,6,7,8-Tetrahydromethanopterin + 2-(Methylthio)ethanesulfonate + 2 Sodium cation(side 2) (R04347, EC 7.2.1.4). Catalysed by tetrahydromethanopterin S-methyltransferase subunit A: T8CH_1641.
* Acetyl-CoA <=> 5-Methyl-5,6,7,8-tetrahydromethanopterin. Acetyl-CoA + 5,6,7,8-Tetrahydromethanopterin <=> CoA + 5-Methyl-5,6,7,8-tetrahydromethanopterin + CO (R09096). Catalysed by acetyl-CoA decarbonylase/synthase, CODH/ACS complex subunit delta: T8CH_0658; acetyl-CoA decarbonylase/synthase, CODH/ACS complex subunit gamma: T8CH_0659.
* L-Aspartate <=> 4-Phospho-L-aspartate. ATP + L-Aspartate <=> ADP + 4-Phospho-L-aspartate (R00480, EC 2.7.2.4). Catalysed by aspartate kinase: lysC (T8CH_1187), lysC (T8CH_1238), dapG (T8CH_2131).
* 4-Phospho-L-aspartate <=> L-Aspartate 4-semialdehyde. L-Aspartate 4-semialdehyde + Orthophosphate + NADP+ <=> 4-Phospho-L-aspartate + NADPH + H+ (R02291, EC 1.2.1.11). Catalysed by aspartate-semialdehyde dehydrogenase: asd (T8CH_1188), asd (T8CH_2579).
* Dimethylamine <=> 2-(Methylthio)ethanesulfonate. Dimethylamine + Coenzyme M <=> 2-(Methylthio)ethanesulfonate + Methylamine (R09999, EC 2.1.1.247, 2.1.1.249). Catalysed by dimethylamine corrinoid protein: mtbC (T8CH_2078), mtbC (T8CH_2359), mtbC (T8CH_2701).
* D-Altronate <=> 2-Dehydro-3-deoxy-D-gluconate. D-Altronate <=> 2-Dehydro-3-deoxy-D-gluconate + H2O (R01540, EC 4.2.1.7). Catalysed by altronate dehydratase small subunit: T8CH_0201; altronate dehydratase large subunit: uxaA (T8CH_0202).
* D-Fructose 6-phosphate <=> D-Fructose 1,6-bisphosphate. ATP + D-Fructose 6-phosphate <=> ADP + D-Fructose 1,6-bisphosphate (R00756, EC 2.7.1.11). Catalysed by 6-phosphofructokinase 1: pfkA (T8CH_2970).
* Oxaloacetate <=> Phosphoenolpyruvate. ATP + Oxaloacetate <=> ADP + Phosphoenolpyruvate + CO2 (R00341, EC 4.1.1.49). Catalysed by phosphoenolpyruvate carboxykinase (ATP): T8CH_1958.
* Sulfate <=> Adenylyl sulfate. ATP + Sulfate <=> Diphosphate + Adenylyl sulfate (R00529, EC 2.7.7.4). Catalysed by sulfate adenylyltransferase subunit 1: T8CH_2744; sulfate adenylyltransferase subunit 2: T8CH_2745.
* Adenylyl sulfate <=> 3'-Phosphoadenylyl sulfate. ATP + Adenylyl sulfate <=> ADP + 3'-Phosphoadenylyl sulfate (R00509, EC 2.7.1.25). Catalysed by adenylylsulfate kinase: yisZ (T8CH_2749).
* Sulfite <=> Hydrogen sulfide. Hydrogen sulfide + 3 NADP+ + 3 H2O <=> Sulfite + 3 NADPH + 3 H+ (R00858, EC 1.8.1.2). Catalysed by anaerobic sulfite reductase subunit C: asrC (T8CH_2655); anaerobic sulfite reductase subunit A: asrA (T8CH_2657); anaerobic sulfite reductase subunit B: asrB (T8CH_2656).
* Adenylyl sulfate <=> Sulfite. AMP + Sulfite + FAD <=> Adenylyl sulfate + FADH2 (R08553, EC 1.8.99.2). Catalysed by adenylylsulfate reductase, subunit A: aprA (T8CH_2748); adenylylsulfate reductase, subunit B: T8CH_2747.
* CO <=> Acetyl-CoA. Acetyl-CoA + Tetrahydrosarcinapterin <=> CoA + 5-Methyl-H4SPT + CO (R10219). Catalysed by acetyl-CoA decarbonylase/synthase, CODH/ACS complex subunit delta: T8CH_0658; acetyl-CoA decarbonylase/synthase, CODH/ACS complex subunit gamma: T8CH_0659.
* Nitrite <=> Ammonia. Ammonia + 2 H2O + 6 Oxidized ferredoxin <=> Nitrite + 6 Reduced ferredoxin + 6 H+ (R00790, EC 1.7.7.1). Catalysed by ferredoxin-nitrite reductase: nirA (T8CH_2750).
* Acetate <=> Acetyl-CoA. ATP + Acetate + CoA <=> ADP + Acetyl-CoA + Orthophosphate (R00229, EC 6.2.1.13). Catalysed by acetate---CoA ligase (ADP-forming): T8CH_1974.
* Glycolate <=> Glyoxylate. Glycolate + Oxygen <=> Glyoxylate + Hydrogen peroxide (R00475, EC 1.1.3.15). Catalysed by glycolate dehydrogenase FAD-linked subunit: T8CH_1696.
* Glycolate <=> Glyoxylate. Glycolate + Acceptor <=> Glyoxylate + Reduced acceptor (R00476, EC 1.1.99.14). Catalysed by glycolate dehydrogenase FAD-linked subunit: T8CH_1696.
* Succinate <=> Succinyl-CoA. Succinyl-CoA + Acetate <=> Acetyl-CoA + Succinate (R10343, EC 2.8.3.18). Catalysed by succinyl-CoA:acetate CoA-transferase: scpC (T8CH_0058).
* Pyruvate <=> Phosphoenolpyruvate. ATP + Pyruvate <=> ADP + Phosphoenolpyruvate (R00200, EC 2.7.1.40). Catalysed by pyruvate kinase: pyk (T8CH_2969).
* Pyruvate <=> Acetyl-CoA. Pyruvate + CoA + NAD+ <=> Acetyl-CoA + CO2 + NADH + H+ (R00209, EC 1.2.1.104). Catalysed by dihydrolipoyl dehydrogenase: bfmBC (T8CH_0656), T8CH_0757, bfmBC (T8CH_2918).
* Pyruvate <=> Acetyl-CoA. Acetyl-CoA + Formate <=> CoA + Pyruvate (R00212, EC 2.3.1.54). Catalysed by formate C-acetyltransferase: pflB (T8CH_0681), pflB (T8CH_2697).
* (S)-3-Hydroxybutanoyl-CoA <=> Acetoacetyl-CoA. (S)-3-Hydroxybutanoyl-CoA + NADP+ <=> Acetoacetyl-CoA + NADPH + H+ (R01976, EC 1.1.1.157). Catalysed by 3-hydroxybutyryl-CoA dehydrogenase: mmgB.
* L-Glutamate <=> L-Glutamine. 2 L-Glutamate + NADP+ <=> L-Glutamine + 2-Oxoglutarate + NADPH + H+ (R00114, EC 1.4.1.13). Catalysed by glutamate synthase (NADPH) small chain: T8CH_0647.
* L-Glutamate <=> 2-Oxoglutarate. L-Glutamate + NAD+ + H2O <=> 2-Oxoglutarate + Ammonia + NADH + H+ (R00243, EC 1.4.1.3). Catalysed by glutamate dehydrogenase (NAD(P)+): T8CH_1973.
* 2-Oxoglutarate <=> Succinyl-CoA. 2-Oxoglutarate + CoA + NAD+ <=> Succinyl-CoA + CO2 + NADH + H+ (R08549, EC 1.2.1.105). Catalysed by dihydrolipoyl dehydrogenase: bfmBC, T8CH_0757.
* 4-Aminobutanoate <=> Succinate semialdehyde. 4-Aminobutanoate + 2-Oxoglutarate <=> Succinate semialdehyde + L-Glutamate (R01648, EC 2.6.1.19). Catalysed by 4-aminobutyrate aminotransferase: T8CH_1531.
* L-Glutamyl-tRNA(Glu) <=> (S)-4-Amino-5-oxopentanoate. L-Glutamyl-tRNA(Glu) + NADPH + H+ <=> (S)-4-Amino-5-oxopentanoate + tRNA(Glu) + NADP+ (R04109, EC 1.2.1.70). Catalysed by glutamyl-tRNA reductase: hemA (T8CH_0264).
* (S)-4-Amino-5-oxopentanoate <=> 5-Aminolevulinate. 5-Aminolevulinate <=> (S)-4-Amino-5-oxopentanoate (R02272, EC 5.4.3.8). Catalysed by glutamate-1-semialdehyde 2,1-aminomutase: hemL (T8CH_0269).
* 5-Aminolevulinate <=> Porphobilinogen. 2 5-Aminolevulinate <=> Porphobilinogen + 2 H2O (R00036, EC 4.2.1.24). Catalysed by porphobilinogen synthase: hemB (T8CH_0268).
* Porphobilinogen <=> Hydroxymethylbilane. 4 Porphobilinogen + H2O <=> Hydroxymethylbilane + 4 Ammonia (R00084, EC 2.5.1.61). Catalysed by hydroxymethylbilane synthase: hemC (T8CH_0266).
* Hydroxymethylbilane <=> Uroporphyrinogen III. Hydroxymethylbilane <=> Uroporphyrinogen III + H2O (R03165, EC 4.2.1.75). Catalysed by uroporphyrinogen III methyltransferase / synthase: hemD (T8CH_0267).
* Uroporphyrinogen III <=> Precorrin 2. 2 S-Adenosyl-L-methionine + Uroporphyrinogen III <=> 2 S-Adenosyl-L-homocysteine + Precorrin 2 (R03194, EC 2.1.1.107). Catalysed by uroporphyrinogen III methyltransferase / synthase: hemD.
* Isocitrate <=> 2-Oxoglutarate. Isocitrate + NAD+ <=> 2-Oxoglutarate + CO2 + NADH + H+ (R00709, EC 1.1.1.41). Catalysed by isocitrate dehydrogenase (NAD+): T8CH_1274.
* 3-Phospho-D-glycerate <=> 3-Phosphonooxypyruvate. 3-Phospho-D-glycerate + NAD+ <=> 3-Phosphonooxypyruvate + NADH + H+ (R01513, EC 1.1.1.95). Catalysed by D-3-phosphoglycerate dehydrogenase / 2-oxoglutarate reductase: serA (T8CH_0811).
* Glycerone phosphate <=> Methylglyoxal. Glycerone phosphate <=> Methylglyoxal + Orthophosphate (R01016, EC 4.2.3.3). Catalysed by methylglyoxal synthase: mgsA (T8CH_2408).
* D-Ribose 5-phosphate <=> 5-Phospho-alpha-D-ribose 1-diphosphate. ATP + D-Ribose 5-phosphate <=> AMP + 5-Phospho-alpha-D-ribose 1-diphosphate (R01049, EC 2.7.6.1). Catalysed by ribose-phosphate pyrophosphokinase: prs (T8CH_3270).
* Glutaconyl-1-CoA <=> Crotonoyl-CoA. Glutaconyl-1-CoA <=> Crotonoyl-CoA + CO2 (R03028, EC 1.3.8.6, 7.2.4.5). Catalysed by carboxybiotin decarboxylase: gcdB (T8CH_0066), gcdB (T8CH_2223), gcdB (T8CH_2665); glutaconyl-CoA/methylmalonyl-CoA decarboxylase subunit gamma: T8CH_0065, cfiA (T8CH_2224), T8CH_2666; glutaconyl-CoA/methylmalonyl-CoA decarboxylase subunit delta: T8CH_0064.
* L-Serine <=> O-Acetyl-L-serine. L-Serine + Acetyl-CoA <=> O-Acetyl-L-serine + CoA (R00586, EC 2.3.1.30). Catalysed by serine O-acetyltransferase: T8CH_1952.
* Hydrogen sulfide + O-Acetyl-L-serine <=> Acetate + L-Cysteine. O-Acetyl-L-serine + Hydrogen sulfide <=> L-Cysteine + Acetate (R00897, EC 2.5.1.47). Catalysed by cysteine synthase: cysK (T8CH_1271), cysK (T8CH_1951).
* L-Serine <=> 5,10-Methylenetetrahydromethanopterin. L-Serine + 5,6,7,8-Tetrahydromethanopterin <=> 5,10-Methylenetetrahydromethanopterin + Glycine + H2O (R09099, EC 2.1.2.1). Catalysed by glycine hydroxymethyltransferase: glyA.
* 2-Phospho-D-glycerate <=> 3-Phospho-D-glycerate (R01518, EC 5.4.2.12). Catalysed by 2,3-bisphosphoglycerate-independent phosphoglycerate mutase: pgm (T8CH_2567).
* alpha-D-Glucose 6-phosphate <=> beta-D-Fructose 6-phosphate (R02740, EC 5.3.1.9). Catalysed by glucose-6-phosphate isomerase: pgi.
* Links Coenzyme M + 5-Methyl-H4SPT and 2-(Methylthio)ethanesulfonate + Tetrahydrosarcinapterin. 5-Methyl-H4SPT + Coenzyme M + 2 Sodium cation(side 1) <=> Tetrahydrosarcinapterin + 2-(Methylthio)ethanesulfonate + 2 Sodium cation(side 2) (R12291, EC 7.2.1.4). Catalysed by tetrahydromethanopterin S-methyltransferase subunit A: T8CH_1641.
* Nicotinate <=> 6-Hydroxynicotinate. Nicotinate + NADP+ + H2O <=> 6-Hydroxynicotinate + NADPH + H+ (R01720, EC 1.17.1.5). Catalysed by nicotinate dehydrogenase small FeS subunit: xdhC (T8CH_1929).
* Coenzyme F420 <=> Coenzyme F420-3. ATP + Coenzyme F420 + L-Glutamate <=> ADP + Coenzyme F420-3 + Orthophosphate (R09401, EC 6.3.2.32). Catalysed by gamma-F420-2:alpha-L-glutamate ligase: rimK (T8CH_0003).
* L-Aspartate 4-semialdehyde <=> (2S,4S)-4-Hydroxy-2,3,4,5-tetrahydrodipicolinate. L-Aspartate 4-semialdehyde + Pyruvate <=> (2S,4S)-4-Hydroxy-2,3,4,5-tetrahydrodipicolinate + H2O (R10147, EC 4.3.3.7). Catalysed by 4-hydroxy-tetrahydrodipicolinate synthase: dapA (T8CH_1189), dapA (T8CH_2580).
* Ammonia <=> L-Glutamine. ATP + L-Glutamate + Ammonia <=> ADP + Orthophosphate + L-Glutamine (R00253, EC 6.3.1.2). Catalysed by glutamine synthetase: T8CH_1799.
* 3'-Phosphoadenylyl sulfate <=> Adenylyl sulfate. 3'-Phosphoadenylyl sulfate + H2O <=> Adenylyl sulfate + Orthophosphate (R00508, EC 3.1.3.7). Catalysed by 3'(2'), 5'-bisphosphate nucleotidase: cysQ (T8CH_2746); bifunctional oligoribonuclease and PAP phosphatase NrnA: T8CH_2139.
* Hydrogen sulfide <=> Sulfite. Sulfite + 3 NADH + 3 H+ <=> Hydrogen sulfide + 3 NAD+ + 3 H2O (R10146). Catalysed by anaerobic sulfite reductase subunit C: asrC; anaerobic sulfite reductase subunit A: asrA; anaerobic sulfite reductase subunit B: asrB.
* Thiosulfate <=> Sulfite. Thiosulfate + Cyanide ion <=> Sulfite + Thiocyanate (R01931, EC 2.8.1.1). Catalysed by thiosulfate/3-mercaptopyruvate sulfurtransferase: T8CH_0716, T8CH_1884.
* Carbamoyl phosphate <=> Ammonia + CO2. ATP + Ammonia + HCO3- <=> ADP + Carbamoyl phosphate + H2O (R00150, EC 2.7.2.2). Catalysed by carbamate kinase: yqeA (T8CH_0037), yqeA (T8CH_0370).
* D-Glucose 1-phosphate <=> UDP-glucose. UTP + D-Glucose 1-phosphate <=> Diphosphate + UDP-glucose (R00289, EC 2.7.7.9). Catalysed by UTP--glucose-1-phosphate uridylyltransferase: angB (T8CH_2227), gtaB (T8CH_3192).
* UDP-glucose <=> UDP-glucuronate. UDP-glucose + H2O + 2 NAD+ <=> UDP-glucuronate + 2 NADH + 2 H+ (R00286, EC 1.1.1.22). Catalysed by UDPglucose 6-dehydrogenase: ywqF (T8CH_2478).
* O-Phospho-L-serine <=> L-Serine. O-Phospho-L-serine + H2O <=> L-Serine + Orthophosphate (R00582, EC 3.1.3.3). Catalysed by phosphoserine phosphatase: T8CH_1902.
* Ethanol <=> Acetaldehyde. Ethanol + NAD+ <=> Acetaldehyde + NADH + H+ (R00754, EC 1.1.1.1). Catalysed by alcohol dehydrogenase: yiaY (T8CH_1649), yiaY (T8CH_3435).
* D-Fructose 1-phosphate <=> Glycerone phosphate. D-Fructose 1-phosphate <=> Glycerone phosphate + D-Glyceraldehyde (R02568, EC 4.1.2.13). Catalysed by fructose-bisphosphate aldolase, class II: fbaA.
* beta-D-Glucose <=> beta-D-Glucose 6-phosphate. ATP + beta-D-Glucose <=> ADP + beta-D-Glucose 6-phosphate (R01600, EC 2.7.1.2). Catalysed by glucokinase: T8CH_2442.
* alpha-D-Glucose <=> alpha-D-Glucose 6-phosphate. ATP + alpha-D-Glucose <=> ADP + alpha-D-Glucose 6-phosphate (R01786, EC 2.7.1.2). Catalysed by glucokinase: T8CH_2442.
* D-Glucose 1-phosphate <=> alpha-D-Glucose 6-phosphate (R00959, EC 5.4.2.2). Catalysed by phosphoglucomutase: pgcA (T8CH_3241).
* Butanal <=> Butanoyl-CoA. Butanal + CoA + NAD+ <=> Butanoyl-CoA + NADH + H+ (R01172, EC 1.2.1.10). Catalysed by acetaldehyde dehydrogenase (acetylating): adhE.
* Butanoyl-CoA <=> Crotonoyl-CoA. Butanoyl-CoA + FAD <=> FADH2 + Crotonoyl-CoA (R01175, EC 1.3.8.1). Catalysed by butyryl-CoA dehydrogenase: acdA (T8CH_0558).
* L-Homoserine <=> O-Phospho-L-homoserine. ATP + L-Homoserine <=> ADP + O-Phospho-L-homoserine (R01771, EC 2.7.1.39). Catalysed by homoserine kinase: thrB (T8CH_0730); homoserine kinase type II: thrB (T8CH_0248).
* O-Phospho-L-homoserine <=> L-Threonine. O-Phospho-L-homoserine + H2O <=> L-Threonine + Orthophosphate (R01466, EC 4.2.3.1). Catalysed by threonine synthase: T8CH_0731.
* L-Threonine <=> Glycine. L-Threonine <=> Glycine + Acetaldehyde (R00751, EC 4.1.2.48). Catalysed by threonine aldolase: T8CH_0882.
* L-Homoserine <=> L-Aspartate 4-semialdehyde. L-Homoserine + NAD+ <=> L-Aspartate 4-semialdehyde + NADH + H+ (R01773, EC 1.1.1.3). Catalysed by homoserine dehydrogenase: T8CH_1237, T8CH_2497.
* L-Homoserine <=> L-Aspartate 4-semialdehyde. L-Homoserine + NADP+ <=> L-Aspartate 4-semialdehyde + NADPH + H+ (R01775, EC 1.1.1.3). Catalysed by homoserine dehydrogenase: T8CH_1237, T8CH_2497.
* L-Homoserine <=> O-Succinyl-L-homoserine. Succinyl-CoA + L-Homoserine <=> CoA + O-Succinyl-L-homoserine (R01777, EC 2.3.1.46). Catalysed by homoserine O-succinyltransferase/O-acetyltransferase: metAA (T8CH_2498).
* (S)-Lactate <=> Pyruvate. (S)-Lactate + NAD+ <=> Pyruvate + NADH + H+ (R00703, EC 1.1.1.27). Catalysed by L-lactate dehydrogenase: ldh (T8CH_0431).
* LL-2,6-Diaminoheptanedioate <=> meso-2,6-Diaminoheptanedioate (R02735, EC 5.1.1.7). Catalysed by diaminopimelate epimerase: dapF (T8CH_1028).
* meso-2,6-Diaminoheptanedioate <=> L-Lysine. meso-2,6-Diaminoheptanedioate <=> L-Lysine + CO2 (R00451, EC 4.1.1.20). Catalysed by diaminopimelate decarboxylase: lysA (T8CH_1186), lysA (T8CH_2330).
* L-Fuculose 1-phosphate <=> (S)-Lactaldehyde + Glycerone phosphate. L-Fuculose 1-phosphate <=> Glycerone phosphate + (S)-Lactaldehyde (R02262, EC 4.1.2.17). Catalysed by L-fuculose-phosphate aldolase: drdA (T8CH_3210).
* D-Fructose <=> D-Fructose 1-phosphate. Protein N(pi)-phospho-L-histidine + D-Fructose <=> Protein histidine + D-Fructose 1-phosphate (R03232, EC 2.7.1.202). Catalysed by fructose PTS system EIIBC or EIIC component: fruA (T8CH_2651).
* D-Allose 6-phosphate <=> D-Allulose 6-phosphate (R09030, EC 5.3.1.6). Catalysed by ribose 5-phosphate isomerase B: rpiB.
* 2,3,4,5-Tetrahydrodipicolinate <=> (2S,4S)-4-Hydroxy-2,3,4,5-tetrahydrodipicolinate. 2,3,4,5-Tetrahydrodipicolinate + NAD+ + H2O <=> (2S,4S)-4-Hydroxy-2,3,4,5-tetrahydrodipicolinate + NADH + H+ (R04198, EC 1.17.1.8). Catalysed by 4-hydroxy-tetrahydrodipicolinate reductase: dapB (T8CH_1001), dapB (T8CH_1190), dapB (T8CH_2581).
* 2,3,4,5-Tetrahydrodipicolinate <=> (2S,4S)-4-Hydroxy-2,3,4,5-tetrahydrodipicolinate. 2,3,4,5-Tetrahydrodipicolinate + NADP+ + H2O <=> (2S,4S)-4-Hydroxy-2,3,4,5-tetrahydrodipicolinate + NADPH + H+ (R04199, EC 1.17.1.8). Catalysed by 4-hydroxy-tetrahydrodipicolinate reductase: dapB.
* 2,3,4,5-Tetrahydrodipicolinate <=> N-Succinyl-2-L-amino-6-oxoheptanedioate. Succinyl-CoA + 2,3,4,5-Tetrahydrodipicolinate + H2O <=> CoA + N-Succinyl-2-L-amino-6-oxoheptanedioate (R04365, EC 2.3.1.117). Catalysed by 2,3,4,5-tetrahydropyridine-2,6-dicarboxylate N-succinyltransferase: dapH (T8CH_1191), dapH (T8CH_2582).
* N-Succinyl-LL-2,6-diaminoheptanedioate <=> N-Succinyl-2-L-amino-6-oxoheptanedioate. N-Succinyl-LL-2,6-diaminoheptanedioate + 2-Oxoglutarate <=> N-Succinyl-2-L-amino-6-oxoheptanedioate + L-Glutamate (R04475, EC 2.6.1.17). Catalysed by acetylornithine/N-succinyldiaminopimelate aminotransferase: argD (T8CH_1518).
* Chloroacetic acid <=> Glycolate. Chloroacetic acid + H2O <=> Glycolate + Hydrochloric acid (R05287, EC 3.8.1.2). Catalysed by 2-haloacid dehalogenase: T8CH_3582.
* trans-3-Chloro-2-propene-1-ol <=> trans-3-Chloroallyl aldehyde. trans-3-Chloro-2-propene-1-ol + NAD+ <=> trans-3-Chloroallyl aldehyde + NADH + H+ (R05233, EC 1.1.1.1). Catalysed by alcohol dehydrogenase: yiaY.
* cis-3-Chloro-2-propene-1-ol <=> cis-3-Chloroallyl aldehyde. cis-3-Chloro-2-propene-1-ol + NAD+ <=> cis-3-Chloroallyl aldehyde + NADH + H+ (R05234, EC 1.1.1.1). Catalysed by alcohol dehydrogenase: yiaY.
* Phenylpropanoate <=> trans-Cinnamate. Phenylpropanoate + NAD+ <=> trans-Cinnamate + NADH + H+ (R02252, EC 1.3.1.31). Catalysed by 2-enoate reductase: fldZ (T8CH_1645).
* Tetrachloroethene <=> Trichloroethene. Tetrachloroethene + 2 H+ <=> Trichloroethene + Hydrochloric acid (R05499, EC 1.21.99.5). Catalysed by tetrachloroethene reductive dehalogenase: T8CH_1580, T8CH_1589, T8CH_1595.
* Trichloroethene <=> trans-1,2-Dichloroethene. Trichloroethene + 2 H+ <=> trans-1,2-Dichloroethene + Hydrochloric acid (R05500, EC 1.21.99.5). Catalysed by tetrachloroethene reductive dehalogenase: T8CH_1580, T8CH_1589, T8CH_1595.
* Trichloroethene <=> cis-1,2-Dichloroethene. Trichloroethene + 2 H+ <=> cis-1,2-Dichloroethene + Hydrochloric acid (R05501, EC 1.21.99.5). Catalysed by tetrachloroethene reductive dehalogenase: T8CH_1580, T8CH_1589, T8CH_1595.
* 1-Hydroxymethylnaphthalene <=> 1-Naphthaldehyde. 1-Hydroxymethylnaphthalene + NAD+ <=> 1-Naphthaldehyde + NADH + H+ (R06917, EC 1.1.1.1). Catalysed by alcohol dehydrogenase: yiaY.
* (2-Naphthyl)methanol <=> 2-Naphthaldehyde. (2-Naphthyl)methanol + NAD+ <=> 2-Naphthaldehyde + NADH + H+ (R06927, EC 1.1.1.1). Catalysed by alcohol dehydrogenase: yiaY.
* 3-Hydroxy-5-oxohexanoate <=> 3-Hydroxy-5-oxohexanoyl-CoA. 3-Hydroxy-5-oxohexanoate + Acetyl-CoA <=> 3-Hydroxy-5-oxohexanoyl-CoA + Acetate (R07832, EC 2.8.3.8). Catalysed by acetate CoA/acetoacetate CoA-transferase alpha subunit: scoA (T8CH_1476), yodS (T8CH_2405); acetate CoA/acetoacetate CoA-transferase beta subunit: yodR (T8CH_1477), yodR (T8CH_2404).
* 2,4-Diamino-6-nitrotoluene <=> 2,4-Diamino-6-hydroxylaminotoluene (R08034, EC 1.12.99.6, 1.2.7.4). Catalysed by anaerobic carbon-monoxide dehydrogenase iron sulfur subunit: padI; anaerobic carbon-monoxide dehydrogenase catalytic subunit: cooS; hydrogenase large subunit: T8CH_1487, T8CH_2089; hydrogenase small subunit: T8CH_1484, T8CH_1485, T8CH_1486, T8CH_2090.
* scyllo-Inositol <=> 2,4,6/3,5-Pentahydroxycyclohexanone. scyllo-Inositol + NADP+ <=> 2,4,6/3,5-Pentahydroxycyclohexanone + NADPH + H+ (R09954, EC 1.1.1.-). Catalysed by scyllo-inositol 2-dehydrogenase (NADP+): T8CH_0402.

Modules complete in this genome:
* Pentose phosphate pathway, non-oxidative phase, fructose-6P => ribose-5P (M00007)
* Phosphate acetyltransferase-acetate kinase pathway, acetyl-CoA => acetate (M00579)

Related pathways:
* Glycolysis / Gluconeogenesis; Citrate cycle (TCA cycle); Pentose phosphate pathway; Fructose and mannose metabolism; Purine metabolism; Glycine, serine and threonine metabolism; Lysine biosynthesis; Lysine degradation; Tyrosine metabolism; Phenylalanine metabolism; Benzoate degradation; Inositol phosphate metabolism; Pyruvate metabolism; Chloroalkane and chloroalkene degradation; Naphthalene degradation; Glyoxylate and dicarboxylate metabolism; Nitrotoluene degradation; Methane metabolism; Carbon fixation by Calvin cycle; Other carbon fixation pathways; Vitamin B6 metabolism; Nicotinate and nicotinamide metabolism; Nitrogen metabolism; Sulfur metabolism
